One subsystem of B_producta (DriesClose/Validation-PaRMMoSaHN), a genome-scale metabolic model of an organism or community that the file does not name: 15 reactions and 6 genes.

1. Adenosine:phosphate alpha-D-ribosyltransferase, EC 2.4.2.1
   Phosphate + Adenosine <-> Adenine + Ribose 1-phosphate  (cytosol)
   Genes: OCPOBL_05455 or OCPOBL_14015 or OCPOBL_15865
   KEGG R01561; MetaNetX MNXR103343

2. AMP:diphosphate phospho-D-ribosyltransferase, EC 2.4.2.8
   PRPP + Adenine -> PPi + H+ + AMP  (cytosol)
   Genes: OCPOBL_10820 or OCPOBL_27605
   KEGG R00190; MetaNetX MNXR95482

3. Deoxyadenosine:orthophosphate ribosyltransferase, EC 2.4.2.1
   Phosphate + Deoxyadenosine <-> Adenine + deoxyribose-1-phosphate  (cytosol)
   Genes: OCPOBL_05455 or OCPOBL_14015 or OCPOBL_15865
   KEGG R02557; MetaNetX MNXR103344

4. Deoxyguanosine:orthophosphate ribosyltransferase, EC 2.4.2.1
   Phosphate + Deoxyguanosine <-> Guanine + deoxyribose-1-phosphate  (cytosol)
   Genes: OCPOBL_05455 or OCPOBL_14015 or OCPOBL_15865
   KEGG R01969; MetaNetX MNXR103346

5. GMP:diphosphate 5-phospho-alpha-D-ribosyltransferase, EC 2.4.2.22
   PRPP + Guanine -> PPi + H+ + GMP  (cytosol)
   Genes: OCPOBL_10820 or OCPOBL_27605 or OCPOBL_27870
   KEGG R01229; MetaNetX MNXR100409

6. guanosine:phosphate alpha-D-ribosyltransferase, EC 2.4.2.1
   Phosphate + Guanosine <-> Ribose 1-phosphate + Guanine  (cytosol)
   Genes: OCPOBL_05455 or OCPOBL_14015 or OCPOBL_15865
   KEGG R02147; MetaNetX MNXR103345

7. inosine:phosphate alpha-D-ribosyltransferase, EC 2.4.2.1
   Phosphate + Inosine <-> Ribose 1-phosphate + HYXN  (cytosol)
   Genes: OCPOBL_05455 or OCPOBL_14015 or OCPOBL_15865
   KEGG R01863; MetaNetX MNXR103347

8. Deoxyinosine:orthophosphate ribosyltransferase, EC 2.4.2.1
   Phosphate + Deoxyinosine <-> HYXN + deoxyribose-1-phosphate  (cytosol)
   Genes: OCPOBL_05455 or OCPOBL_14015 or OCPOBL_15865
   KEGG R02748; MetaNetX MNXR103348

9. deoxyuridine:orthophosphate 2-deoxy-D-ribosyltransferase, EC 2.4.2.1
   Phosphate + Deoxyuridine <-> Uracil + deoxyribose-1-phosphate  (cytosol)
   Genes: OCPOBL_05455 or OCPOBL_14015 or OCPOBL_15865
   KEGG R02484; MetaNetX MNXR97818

10. purine-nucleoside:phosphate ribosyltransferase, EC 2.4.2.1
   Phosphate + Nebularine <-> Ribose 1-phosphate + Purine  (cytosol)
   Genes: OCPOBL_05455 or OCPOBL_14015 or OCPOBL_15865
   KEGG R08368; MetaNetX MNXR103350

11. N-Ribosylnicotinamide:orthophosphate ribosyltransferase, EC 2.4.2.1
   Phosphate + N-Ribosylnicotinamide -> H+ + Ribose 1-phosphate + Nicotinamide  (cytosol)
   Genes: OCPOBL_05455 or OCPOBL_14015 or OCPOBL_15865
   KEGG R02294; MetaNetX MNXR103048

12. Nicotinate D-ribonucleoside:orthophosphate ribosyltransferase, EC 2.4.2.1
   Phosphate + Nicotinate D-ribonucleoside -> H+ + Ribose 1-phosphate + Niacin  (cytosol)
   Genes: OCPOBL_05455 or OCPOBL_14015 or OCPOBL_15865
   KEGG R02295; MetaNetX MNXR102011

13. Xanthosine:orthophosphate ribosyltransferase, EC 2.4.2.1
   Phosphate + Xanthosine -> Ribose 1-phosphate + XAN  (cytosol)
   Genes: OCPOBL_05455 or OCPOBL_14015 or OCPOBL_15865
   KEGG R02297; MetaNetX MNXR103349

14. 1-(5'-Phosphoribosyl)-5-amino-4-imidazolecarboxamide:pyrophosphate phosphoribosyltransferase, EC 2.4.2.7
   PRPP + 5-Amino-4-imidazolecarboxyamide -> PPi + H+ + AICAR  (cytosol)
   Genes: OCPOBL_10820
   KEGG R04378; MetaNetX MNXR95483

15. adenine phosphoribosyltransferase, EC 2.4.2.7
   PPi + H+ + AICAR <-> PRPP + C04051  (cytosol)
   Genes: OCPOBL_10820
   KEGG R04378; MetaNetX MNXR95483

Genes: OCPOBL_10820, OCPOBL_27605, OCPOBL_27870, OCPOBL_05455, OCPOBL_14015, OCPOBL_15865

Subsystem: adenine and adenosine salvage I